Cardiolipin synthase (gene CRLS1, UniProt Q9UJA2, HMDBP03379, locus 20p13-p12.3); also called CLS, Protein GCD10 homolog (part 59 of 79)

Organism: Homo sapiens

Pathways:
Cardiolipin Biosynthesis CL(i-13:0/i-12:0/a-15:0/i-24:0) (SMP56938); Cardiolipin Biosynthesis CL(i-13:0/i-12:0/a-17:0/18:2(9Z,11Z)) (SMP56939); Cardiolipin Biosynthesis CL(i-13:0/i-12:0/a-17:0/a-13:0) (SMP56940); Cardiolipin Biosynthesis CL(i-13:0/i-12:0/a-17:0/a-15:0) (SMP56941); Cardiolipin Biosynthesis CL(i-13:0/i-12:0/a-17:0/a-17:0) (SMP56942); Cardiolipin Biosynthesis CL(i-13:0/i-12:0/a-17:0/a-21:0) (SMP56943); Cardiolipin Biosynthesis CL(i-13:0/i-12:0/a-17:0/a-25:0) (SMP56944); Cardiolipin Biosynthesis CL(i-13:0/i-12:0/a-17:0/i-12:0) (SMP56945); Cardiolipin Biosynthesis CL(i-13:0/i-12:0/a-17:0/i-13:0) (SMP56946); Cardiolipin Biosynthesis CL(i-13:0/i-12:0/a-17:0/i-14:0) (SMP56947); Cardiolipin Biosynthesis CL(i-13:0/i-12:0/a-17:0/i-15:0) (SMP56948); Cardiolipin Biosynthesis CL(i-13:0/i-12:0/a-17:0/i-16:0) (SMP56949); Cardiolipin Biosynthesis CL(i-13:0/i-12:0/a-17:0/i-17:0) (SMP56950); Cardiolipin Biosynthesis CL(i-13:0/i-12:0/a-17:0/i-18:0) (SMP57588); Cardiolipin Biosynthesis CL(i-13:0/i-12:0/a-17:0/i-19:0) (SMP56951); Cardiolipin Biosynthesis CL(i-13:0/i-12:0/a-17:0/i-20:0) (SMP56952); Cardiolipin Biosynthesis CL(i-13:0/i-12:0/a-17:0/i-21:0) (SMP56953); Cardiolipin Biosynthesis CL(i-13:0/i-12:0/a-17:0/i-22:0) (SMP56954); Cardiolipin Biosynthesis CL(i-13:0/i-12:0/a-17:0/i-24:0) (SMP56955); Cardiolipin Biosynthesis CL(i-13:0/i-12:0/a-21:0/18:2(9Z,11Z)) (SMP56956); Cardiolipin Biosynthesis CL(i-13:0/i-12:0/a-21:0/a-13:0) (SMP56957); Cardiolipin Biosynthesis CL(i-13:0/i-12:0/a-21:0/a-15:0) (SMP56958); Cardiolipin Biosynthesis CL(i-13:0/i-12:0/a-21:0/a-17:0) (SMP56959); Cardiolipin Biosynthesis CL(i-13:0/i-12:0/a-21:0/a-21:0) (SMP56960); Cardiolipin Biosynthesis CL(i-13:0/i-12:0/a-21:0/a-25:0) (SMP56961); Cardiolipin Biosynthesis CL(i-13:0/i-12:0/a-21:0/i-12:0) (SMP56962); Cardiolipin Biosynthesis CL(i-13:0/i-12:0/a-21:0/i-13:0) (SMP56963); Cardiolipin Biosynthesis CL(i-13:0/i-12:0/a-21:0/i-14:0) (SMP56964); Cardiolipin Biosynthesis CL(i-13:0/i-12:0/a-21:0/i-15:0) (SMP56965); Cardiolipin Biosynthesis CL(i-13:0/i-12:0/a-21:0/i-16:0) (SMP56966); Cardiolipin Biosynthesis CL(i-13:0/i-12:0/a-21:0/i-17:0) (SMP56967); Cardiolipin Biosynthesis CL(i-13:0/i-12:0/a-21:0/i-18:0) (SMP56968); Cardiolipin Biosynthesis CL(i-13:0/i-12:0/a-21:0/i-19:0) (SMP56969); Cardiolipin Biosynthesis CL(i-13:0/i-12:0/a-21:0/i-20:0) (SMP56970); Cardiolipin Biosynthesis CL(i-13:0/i-12:0/a-21:0/i-21:0) (SMP56971); Cardiolipin Biosynthesis CL(i-13:0/i-12:0/a-21:0/i-22:0) (SMP56972); Cardiolipin Biosynthesis CL(i-13:0/i-12:0/a-21:0/i-24:0) (SMP56973); Cardiolipin Biosynthesis CL(i-13:0/i-12:0/a-25:0/18:2(9Z,11Z)) (SMP56974); Cardiolipin Biosynthesis CL(i-13:0/i-12:0/a-25:0/a-13:0) (SMP56975); Cardiolipin Biosynthesis CL(i-13:0/i-12:0/a-25:0/a-15:0) (SMP56976); Cardiolipin Biosynthesis CL(i-13:0/i-12:0/a-25:0/a-17:0) (SMP56977); Cardiolipin Biosynthesis CL(i-13:0/i-12:0/a-25:0/a-21:0) (SMP56978); Cardiolipin Biosynthesis CL(i-13:0/i-12:0/a-25:0/a-25:0) (SMP56979); Cardiolipin Biosynthesis CL(i-13:0/i-12:0/a-25:0/i-12:0) (SMP56980); Cardiolipin Biosynthesis CL(i-13:0/i-12:0/a-25:0/i-13:0) (SMP56981); Cardiolipin Biosynthesis CL(i-13:0/i-12:0/a-25:0/i-14:0) (SMP56982); Cardiolipin Biosynthesis CL(i-13:0/i-12:0/a-25:0/i-15:0) (SMP56983); Cardiolipin Biosynthesis CL(i-13:0/i-12:0/a-25:0/i-16:0) (SMP56984); Cardiolipin Biosynthesis CL(i-13:0/i-12:0/a-25:0/i-17:0) (SMP56985); Cardiolipin Biosynthesis CL(i-13:0/i-12:0/a-25:0/i-18:0) (SMP56986); Cardiolipin Biosynthesis CL(i-13:0/i-12:0/a-25:0/i-19:0) (SMP56987); Cardiolipin Biosynthesis CL(i-13:0/i-12:0/a-25:0/i-20:0) (SMP56988); Cardiolipin Biosynthesis CL(i-13:0/i-12:0/a-25:0/i-21:0) (SMP56989); Cardiolipin Biosynthesis CL(i-13:0/i-12:0/a-25:0/i-22:0) (SMP56990); Cardiolipin Biosynthesis CL(i-13:0/i-12:0/a-25:0/i-24:0) (SMP56991); Cardiolipin Biosynthesis CL(i-13:0/i-12:0/i-12:0/18:2(9Z,11Z)) (SMP56992); Cardiolipin Biosynthesis CL(i-13:0/i-12:0/i-12:0/a-13:0) (SMP56993); Cardiolipin Biosynthesis CL(i-13:0/i-12:0/i-12:0/a-15:0) (SMP56994); Cardiolipin Biosynthesis CL(i-13:0/i-12:0/i-12:0/a-17:0) (SMP56995); Cardiolipin Biosynthesis CL(i-13:0/i-12:0/i-12:0/a-21:0) (SMP56996); Cardiolipin Biosynthesis CL(i-13:0/i-12:0/i-12:0/a-25:0) (SMP56997); Cardiolipin Biosynthesis CL(i-13:0/i-12:0/i-12:0/i-12:0) (SMP56998); Cardiolipin Biosynthesis CL(i-13:0/i-12:0/i-12:0/i-13:0) (SMP56999); Cardiolipin Biosynthesis CL(i-13:0/i-12:0/i-12:0/i-14:0) (SMP57000); Cardiolipin Biosynthesis CL(i-13:0/i-12:0/i-12:0/i-15:0) (SMP57001); Cardiolipin Biosynthesis CL(i-13:0/i-12:0/i-12:0/i-16:0) (SMP57002); Cardiolipin Biosynthesis CL(i-13:0/i-12:0/i-12:0/i-17:0) (SMP57003); Cardiolipin Biosynthesis CL(i-13:0/i-12:0/i-12:0/i-18:0) (SMP57004); Cardiolipin Biosynthesis CL(i-13:0/i-12:0/i-12:0/i-19:0) (SMP57005); Cardiolipin Biosynthesis CL(i-13:0/i-12:0/i-12:0/i-20:0) (SMP57006); Cardiolipin Biosynthesis CL(i-13:0/i-12:0/i-12:0/i-21:0) (SMP57007); Cardiolipin Biosynthesis CL(i-13:0/i-12:0/i-12:0/i-22:0) (SMP57008); Cardiolipin Biosynthesis CL(i-13:0/i-12:0/i-12:0/i-24:0) (SMP57009); Cardiolipin Biosynthesis CL(i-13:0/i-12:0/i-13:0/18:2(9Z,11Z)) (SMP57010); Cardiolipin Biosynthesis CL(i-13:0/i-12:0/i-13:0/a-13:0) (SMP57011); Cardiolipin Biosynthesis CL(i-13:0/i-12:0/i-13:0/a-15:0) (SMP57012); Cardiolipin Biosynthesis CL(i-13:0/i-12:0/i-13:0/a-17:0) (SMP57013); Cardiolipin Biosynthesis CL(i-13:0/i-12:0/i-13:0/a-21:0) (SMP57014); Cardiolipin Biosynthesis CL(i-13:0/i-12:0/i-13:0/a-25:0) (SMP57015); Cardiolipin Biosynthesis CL(i-13:0/i-12:0/i-13:0/i-12:0) (SMP57016); Cardiolipin Biosynthesis CL(i-13:0/i-12:0/i-13:0/i-13:0) (SMP57017); Cardiolipin Biosynthesis CL(i-13:0/i-12:0/i-13:0/i-14:0) (SMP57018); Cardiolipin Biosynthesis CL(i-13:0/i-12:0/i-13:0/i-15:0) (SMP57019); Cardiolipin Biosynthesis CL(i-13:0/i-12:0/i-13:0/i-16:0) (SMP57020); Cardiolipin Biosynthesis CL(i-13:0/i-12:0/i-13:0/i-17:0) (SMP57021); Cardiolipin Biosynthesis CL(i-13:0/i-12:0/i-13:0/i-18:0) (SMP57022); Cardiolipin Biosynthesis CL(i-13:0/i-12:0/i-13:0/i-19:0) (SMP57023); Cardiolipin Biosynthesis CL(i-13:0/i-12:0/i-13:0/i-20:0) (SMP57024); Cardiolipin Biosynthesis CL(i-13:0/i-12:0/i-13:0/i-21:0) (SMP57025); Cardiolipin Biosynthesis CL(i-13:0/i-12:0/i-13:0/i-22:0) (SMP57026); Cardiolipin Biosynthesis CL(i-13:0/i-12:0/i-13:0/i-24:0) (SMP57027); Cardiolipin Biosynthesis CL(i-13:0/i-12:0/i-14:0/18:2(9Z,11Z)) (SMP57028); Cardiolipin Biosynthesis CL(i-13:0/i-12:0/i-14:0/a-13:0) (SMP57029); Cardiolipin Biosynthesis CL(i-13:0/i-12:0/i-14:0/a-15:0) (SMP57030); Cardiolipin Biosynthesis CL(i-13:0/i-12:0/i-14:0/a-17:0) (SMP57031); Cardiolipin Biosynthesis CL(i-13:0/i-12:0/i-14:0/a-21:0) (SMP57032); Cardiolipin Biosynthesis CL(i-13:0/i-12:0/i-14:0/a-25:0) (SMP57033); Cardiolipin Biosynthesis CL(i-13:0/i-12:0/i-14:0/i-12:0) (SMP57034); Cardiolipin Biosynthesis CL(i-13:0/i-12:0/i-14:0/i-13:0) (SMP57035); Cardiolipin Biosynthesis CL(i-13:0/i-12:0/i-14:0/i-14:0) (SMP57036); Cardiolipin Biosynthesis CL(i-13:0/i-12:0/i-14:0/i-15:0) (SMP57037); Cardiolipin Biosynthesis CL(i-13:0/i-12:0/i-14:0/i-16:0) (SMP57038); Cardiolipin Biosynthesis CL(i-13:0/i-12:0/i-14:0/i-17:0) (SMP57039); Cardiolipin Biosynthesis CL(i-13:0/i-12:0/i-14:0/i-18:0) (SMP57040); Cardiolipin Biosynthesis CL(i-13:0/i-12:0/i-14:0/i-19:0) (SMP57041); Cardiolipin Biosynthesis CL(i-13:0/i-12:0/i-14:0/i-20:0) (SMP57042); Cardiolipin Biosynthesis CL(i-13:0/i-12:0/i-14:0/i-21:0) (SMP57043); Cardiolipin Biosynthesis CL(i-13:0/i-12:0/i-14:0/i-22:0) (SMP57044); Cardiolipin Biosynthesis CL(i-13:0/i-12:0/i-14:0/i-24:0) (SMP57045); Cardiolipin Biosynthesis CL(i-13:0/i-12:0/i-15:0/18:2(9Z,11Z)) (SMP57046); Cardiolipin Biosynthesis CL(i-13:0/i-12:0/i-15:0/a-13:0) (SMP57047); Cardiolipin Biosynthesis CL(i-13:0/i-12:0/i-15:0/a-15:0) (SMP57048); Cardiolipin Biosynthesis CL(i-13:0/i-12:0/i-15:0/a-17:0) (SMP57049); Cardiolipin Biosynthesis CL(i-13:0/i-12:0/i-15:0/a-21:0) (SMP57050); Cardiolipin Biosynthesis CL(i-13:0/i-12:0/i-15:0/a-25:0) (SMP57051); Cardiolipin Biosynthesis CL(i-13:0/i-12:0/i-15:0/i-12:0) (SMP57052); Cardiolipin Biosynthesis CL(i-13:0/i-12:0/i-15:0/i-13:0) (SMP57053); Cardiolipin Biosynthesis CL(i-13:0/i-12:0/i-15:0/i-14:0) (SMP57054); Cardiolipin Biosynthesis CL(i-13:0/i-12:0/i-15:0/i-15:0) (SMP57055); Cardiolipin Biosynthesis CL(i-13:0/i-12:0/i-15:0/i-16:0) (SMP57056); Cardiolipin Biosynthesis CL(i-13:0/i-12:0/i-15:0/i-17:0) (SMP57057); Cardiolipin Biosynthesis CL(i-13:0/i-12:0/i-15:0/i-18:0) (SMP57058); Cardiolipin Biosynthesis CL(i-13:0/i-12:0/i-15:0/i-19:0) (SMP57059); Cardiolipin Biosynthesis CL(i-13:0/i-12:0/i-15:0/i-20:0) (SMP57060); Cardiolipin Biosynthesis CL(i-13:0/i-12:0/i-15:0/i-21:0) (SMP57061); Cardiolipin Biosynthesis CL(i-13:0/i-12:0/i-15:0/i-22:0) (SMP57062); Cardiolipin Biosynthesis CL(i-13:0/i-12:0/i-15:0/i-24:0) (SMP57063); Cardiolipin Biosynthesis CL(i-13:0/i-12:0/i-16:0/18:2(9Z,11Z)) (SMP57064); Cardiolipin Biosynthesis CL(i-13:0/i-12:0/i-16:0/a-13:0) (SMP57065); Cardiolipin Biosynthesis CL(i-13:0/i-12:0/i-16:0/a-15:0) (SMP57066); Cardiolipin Biosynthesis CL(i-13:0/i-12:0/i-16:0/a-17:0) (SMP57067); Cardiolipin Biosynthesis CL(i-13:0/i-12:0/i-16:0/a-21:0) (SMP57068); Cardiolipin Biosynthesis CL(i-13:0/i-12:0/i-16:0/a-25:0) (SMP57069); Cardiolipin Biosynthesis CL(i-13:0/i-12:0/i-16:0/i-12:0) (SMP57070); Cardiolipin Biosynthesis CL(i-13:0/i-12:0/i-16:0/i-13:0) (SMP57071); Cardiolipin Biosynthesis CL(i-13:0/i-12:0/i-16:0/i-14:0) (SMP57072); Cardiolipin Biosynthesis CL(i-13:0/i-12:0/i-16:0/i-15:0) (SMP57073); Cardiolipin Biosynthesis CL(i-13:0/i-12:0/i-16:0/i-16:0) (SMP57074); Cardiolipin Biosynthesis CL(i-13:0/i-12:0/i-16:0/i-17:0) (SMP57075); Cardiolipin Biosynthesis CL(i-13:0/i-12:0/i-16:0/i-18:0) (SMP57076); Cardiolipin Biosynthesis CL(i-13:0/i-12:0/i-16:0/i-19:0) (SMP57077); Cardiolipin Biosynthesis CL(i-13:0/i-12:0/i-16:0/i-20:0) (SMP57078); Cardiolipin Biosynthesis CL(i-13:0/i-12:0/i-16:0/i-21:0) (SMP57079); Cardiolipin Biosynthesis CL(i-13:0/i-12:0/i-16:0/i-22:0) (SMP57080); Cardiolipin Biosynthesis CL(i-13:0/i-12:0/i-16:0/i-24:0) (SMP57081); Cardiolipin Biosynthesis CL(i-13:0/i-12:0/i-17:0/18:2(9Z,11Z)) (SMP57082); Cardiolipin Biosynthesis CL(i-13:0/i-12:0/i-17:0/a-13:0) (SMP57083); Cardiolipin Biosynthesis CL(i-13:0/i-12:0/i-17:0/a-15:0) (SMP57084); Cardiolipin Biosynthesis CL(i-13:0/i-12:0/i-17:0/a-17:0) (SMP57085); Cardiolipin Biosynthesis CL(i-13:0/i-12:0/i-17:0/a-21:0) (SMP57086); Cardiolipin Biosynthesis CL(i-13:0/i-12:0/i-17:0/a-25:0) (SMP57087); Cardiolipin Biosynthesis CL(i-13:0/i-12:0/i-17:0/i-12:0) (SMP57088); Cardiolipin Biosynthesis CL(i-13:0/i-12:0/i-17:0/i-13:0) (SMP57089); Cardiolipin Biosynthesis CL(i-13:0/i-12:0/i-17:0/i-14:0) (SMP57090); Cardiolipin Biosynthesis CL(i-13:0/i-12:0/i-17:0/i-15:0) (SMP57091); Cardiolipin Biosynthesis CL(i-13:0/i-12:0/i-17:0/i-16:0) (SMP57092); Cardiolipin Biosynthesis CL(i-13:0/i-12:0/i-17:0/i-17:0) (SMP57093); Cardiolipin Biosynthesis CL(i-13:0/i-12:0/i-17:0/i-19:0) (SMP57094); Cardiolipin Biosynthesis CL(i-13:0/i-12:0/i-17:0/i-20:0) (SMP57095); Cardiolipin Biosynthesis CL(i-13:0/i-12:0/i-17:0/i-21:0) (SMP57096); Cardiolipin Biosynthesis CL(i-13:0/i-12:0/i-17:0/i-22:0) (SMP57097); Cardiolipin Biosynthesis CL(i-13:0/i-12:0/i-17:0/i-24:0) (SMP57098); Cardiolipin Biosynthesis CL(i-13:0/i-12:0/i-18:0/18:2(9Z,11Z)) (SMP57099); Cardiolipin Biosynthesis CL(i-13:0/i-12:0/i-18:0/a-13:0) (SMP57100); Cardiolipin Biosynthesis CL(i-13:0/i-12:0/i-18:0/a-15:0) (SMP57101); Cardiolipin Biosynthesis CL(i-13:0/i-12:0/i-18:0/a-17:0) (SMP57102); Cardiolipin Biosynthesis CL(i-13:0/i-12:0/i-18:0/a-21:0) (SMP57103); Cardiolipin Biosynthesis CL(i-13:0/i-12:0/i-18:0/a-25:0) (SMP57104); Cardiolipin Biosynthesis CL(i-13:0/i-12:0/i-18:0/i-12:0) (SMP57105); Cardiolipin Biosynthesis CL(i-13:0/i-12:0/i-18:0/i-13:0) (SMP57106); Cardiolipin Biosynthesis CL(i-13:0/i-12:0/i-18:0/i-14:0) (SMP57107); Cardiolipin Biosynthesis CL(i-13:0/i-12:0/i-18:0/i-15:0) (SMP57108); Cardiolipin Biosynthesis CL(i-13:0/i-12:0/i-18:0/i-16:0) (SMP57109); Cardiolipin Biosynthesis CL(i-13:0/i-12:0/i-18:0/i-17:0) (SMP57110); Cardiolipin Biosynthesis CL(i-13:0/i-12:0/i-18:0/i-18:0) (SMP57111); Cardiolipin Biosynthesis CL(i-13:0/i-12:0/i-18:0/i-19:0) (SMP57112); Cardiolipin Biosynthesis CL(i-13:0/i-12:0/i-18:0/i-20:0) (SMP57113); Cardiolipin Biosynthesis CL(i-13:0/i-12:0/i-18:0/i-21:0) (SMP57114); Cardiolipin Biosynthesis CL(i-13:0/i-12:0/i-18:0/i-22:0) (SMP57115); Cardiolipin Biosynthesis CL(i-13:0/i-12:0/i-18:0/i-24:0) (SMP57116); Cardiolipin Biosynthesis CL(i-13:0/i-12:0/i-19:0/18:2(9Z,11Z)) (SMP57117); Cardiolipin Biosynthesis CL(i-13:0/i-12:0/i-19:0/a-13:0) (SMP57118); Cardiolipin Biosynthesis CL(i-13:0/i-12:0/i-19:0/a-15:0) (SMP57119); Cardiolipin Biosynthesis CL(i-13:0/i-12:0/i-19:0/a-17:0) (SMP57120); Cardiolipin Biosynthesis CL(i-13:0/i-12:0/i-19:0/a-21:0) (SMP57121); Cardiolipin Biosynthesis CL(i-13:0/i-12:0/i-19:0/a-25:0) (SMP57122); Cardiolipin Biosynthesis CL(i-13:0/i-12:0/i-19:0/i-12:0) (SMP57123); Cardiolipin Biosynthesis CL(i-13:0/i-12:0/i-19:0/i-13:0) (SMP57124); Cardiolipin Biosynthesis CL(i-13:0/i-12:0/i-19:0/i-14:0) (SMP57125); Cardiolipin Biosynthesis CL(i-13:0/i-12:0/i-19:0/i-15:0) (SMP57126); Cardiolipin Biosynthesis CL(i-13:0/i-12:0/i-19:0/i-16:0) (SMP57127); Cardiolipin Biosynthesis CL(i-13:0/i-12:0/i-19:0/i-17:0) (SMP57128); Cardiolipin Biosynthesis CL(i-13:0/i-12:0/i-19:0/i-18:0) (SMP57129); Cardiolipin Biosynthesis CL(i-13:0/i-12:0/i-19:0/i-19:0) (SMP57130); Cardiolipin Biosynthesis CL(i-13:0/i-12:0/i-19:0/i-20:0) (SMP57131); Cardiolipin Biosynthesis CL(i-13:0/i-12:0/i-19:0/i-21:0) (SMP57132); Cardiolipin Biosynthesis CL(i-13:0/i-12:0/i-19:0/i-22:0) (SMP57133); Cardiolipin Biosynthesis CL(i-13:0/i-12:0/i-19:0/i-24:0) (SMP57134); Cardiolipin Biosynthesis CL(i-13:0/i-12:0/i-20:0/18:2(9Z,11Z)) (SMP57135); Cardiolipin Biosynthesis CL(i-13:0/i-12:0/i-20:0/a-13:0) (SMP57136); Cardiolipin Biosynthesis CL(i-13:0/i-12:0/i-20:0/a-15:0) (SMP57137); Cardiolipin Biosynthesis CL(i-13:0/i-12:0/i-20:0/a-17:0) (SMP57138); Cardiolipin Biosynthesis CL(i-13:0/i-12:0/i-20:0/a-21:0) (SMP57139); Cardiolipin Biosynthesis CL(i-13:0/i-12:0/i-20:0/a-25:0) (SMP57140); Cardiolipin Biosynthesis CL(i-13:0/i-12:0/i-20:0/i-12:0) (SMP57141); Cardiolipin Biosynthesis CL(i-13:0/i-12:0/i-20:0/i-13:0) (SMP57142); Cardiolipin Biosynthesis CL(i-13:0/i-12:0/i-20:0/i-14:0) (SMP57143); Cardiolipin Biosynthesis CL(i-13:0/i-12:0/i-20:0/i-15:0) (SMP57144); Cardiolipin Biosynthesis CL(i-13:0/i-12:0/i-20:0/i-16:0) (SMP57145); Cardiolipin Biosynthesis CL(i-13:0/i-12:0/i-20:0/i-17:0) (SMP57146); Cardiolipin Biosynthesis CL(i-13:0/i-12:0/i-20:0/i-18:0) (SMP57147); Cardiolipin Biosynthesis CL(i-13:0/i-12:0/i-20:0/i-19:0) (SMP57148); Cardiolipin Biosynthesis CL(i-13:0/i-12:0/i-20:0/i-20:0) (SMP57149); Cardiolipin Biosynthesis CL(i-13:0/i-12:0/i-20:0/i-21:0) (SMP57150); Cardiolipin Biosynthesis CL(i-13:0/i-12:0/i-20:0/i-22:0) (SMP57151); Cardiolipin Biosynthesis CL(i-13:0/i-12:0/i-20:0/i-24:0) (SMP57152); Cardiolipin Biosynthesis CL(i-13:0/i-12:0/i-21:0/18:2(9Z,11Z)) (SMP57153); Cardiolipin Biosynthesis CL(i-13:0/i-12:0/i-21:0/a-13:0) (SMP57154); Cardiolipin Biosynthesis CL(i-13:0/i-12:0/i-21:0/a-15:0) (SMP57155); Cardiolipin Biosynthesis CL(i-13:0/i-12:0/i-21:0/a-17:0) (SMP57156); Cardiolipin Biosynthesis CL(i-13:0/i-12:0/i-21:0/a-21:0) (SMP57157); Cardiolipin Biosynthesis CL(i-13:0/i-12:0/i-21:0/a-25:0) (SMP57158); Cardiolipin Biosynthesis CL(i-13:0/i-12:0/i-21:0/i-12:0) (SMP57159); Cardiolipin Biosynthesis CL(i-13:0/i-12:0/i-21:0/i-13:0) (SMP57160); Cardiolipin Biosynthesis CL(i-13:0/i-12:0/i-21:0/i-14:0) (SMP57161); Cardiolipin Biosynthesis CL(i-13:0/i-12:0/i-21:0/i-15:0) (SMP57162); Cardiolipin Biosynthesis CL(i-13:0/i-12:0/i-21:0/i-16:0) (SMP57163); Cardiolipin Biosynthesis CL(i-13:0/i-12:0/i-21:0/i-17:0) (SMP57164); Cardiolipin Biosynthesis CL(i-13:0/i-12:0/i-21:0/i-18:0) (SMP57165); Cardiolipin Biosynthesis CL(i-13:0/i-12:0/i-21:0/i-19:0) (SMP57166); Cardiolipin Biosynthesis CL(i-13:0/i-12:0/i-21:0/i-20:0) (SMP57167); Cardiolipin Biosynthesis CL(i-13:0/i-12:0/i-21:0/i-21:0) (SMP57168); Cardiolipin Biosynthesis CL(i-13:0/i-12:0/i-21:0/i-22:0) (SMP57169); Cardiolipin Biosynthesis CL(i-13:0/i-12:0/i-21:0/i-24:0) (SMP57170); Cardiolipin Biosynthesis CL(i-13:0/i-12:0/i-22:0/18:2(9Z,11Z)) (SMP57171); Cardiolipin Biosynthesis CL(i-13:0/i-12:0/i-22:0/a-13:0) (SMP57172); Cardiolipin Biosynthesis CL(i-13:0/i-12:0/i-22:0/a-15:0) (SMP57173); Cardiolipin Biosynthesis CL(i-13:0/i-12:0/i-22:0/a-17:0) (SMP57174); Cardiolipin Biosynthesis CL(i-13:0/i-12:0/i-22:0/a-21:0) (SMP57175); Cardiolipin Biosynthesis CL(i-13:0/i-12:0/i-22:0/a-25:0) (SMP57176); Cardiolipin Biosynthesis CL(i-13:0/i-12:0/i-22:0/i-12:0) (SMP57177); Cardiolipin Biosynthesis CL(i-13:0/i-12:0/i-22:0/i-13:0) (SMP57178); Cardiolipin Biosynthesis CL(i-13:0/i-12:0/i-22:0/i-14:0) (SMP57179); Cardiolipin Biosynthesis CL(i-13:0/i-12:0/i-22:0/i-15:0) (SMP57180); Cardiolipin Biosynthesis CL(i-13:0/i-12:0/i-22:0/i-16:0) (SMP57181); Cardiolipin Biosynthesis CL(i-13:0/i-12:0/i-22:0/i-17:0) (SMP57182); Cardiolipin Biosynthesis CL(i-13:0/i-12:0/i-22:0/i-18:0) (SMP57183); Cardiolipin Biosynthesis CL(i-13:0/i-12:0/i-22:0/i-19:0) (SMP57184); Cardiolipin Biosynthesis CL(i-13:0/i-12:0/i-22:0/i-20:0) (SMP57185); Cardiolipin Biosynthesis CL(i-13:0/i-12:0/i-22:0/i-21:0) (SMP57186); Cardiolipin Biosynthesis CL(i-13:0/i-12:0/i-22:0/i-22:0) (SMP57187); Cardiolipin Biosynthesis CL(i-13:0/i-12:0/i-22:0/i-24:0) (SMP57188); Cardiolipin Biosynthesis CL(i-13:0/i-12:0/i-24:0/18:2(9Z,11Z)) (SMP57189); Cardiolipin Biosynthesis CL(i-13:0/i-12:0/i-24:0/a-13:0) (SMP57190); Cardiolipin Biosynthesis CL(i-13:0/i-12:0/i-24:0/a-15:0) (SMP57191); Cardiolipin Biosynthesis CL(i-13:0/i-12:0/i-24:0/a-17:0) (SMP57192); Cardiolipin Biosynthesis CL(i-13:0/i-12:0/i-24:0/a-21:0) (SMP57193); Cardiolipin Biosynthesis CL(i-13:0/i-12:0/i-24:0/a-25:0) (SMP57194); Cardiolipin Biosynthesis CL(i-13:0/i-12:0/i-24:0/i-12:0) (SMP57195); Cardiolipin Biosynthesis CL(i-13:0/i-12:0/i-24:0/i-13:0) (SMP57196); Cardiolipin Biosynthesis CL(i-13:0/i-12:0/i-24:0/i-14:0) (SMP57197); Cardiolipin Biosynthesis CL(i-13:0/i-12:0/i-24:0/i-15:0) (SMP57198); Cardiolipin Biosynthesis CL(i-13:0/i-12:0/i-24:0/i-16:0) (SMP57199); Cardiolipin Biosynthesis CL(i-13:0/i-12:0/i-24:0/i-17:0) (SMP57200); Cardiolipin Biosynthesis CL(i-13:0/i-12:0/i-24:0/i-18:0) (SMP57201); Cardiolipin Biosynthesis CL(i-13:0/i-12:0/i-24:0/i-19:0) (SMP57202); Cardiolipin Biosynthesis CL(i-13:0/i-12:0/i-24:0/i-20:0) (SMP57203); Cardiolipin Biosynthesis CL(i-13:0/i-12:0/i-24:0/i-21:0) (SMP57204); Cardiolipin Biosynthesis CL(i-13:0/i-12:0/i-24:0/i-22:0) (SMP57205); Cardiolipin Biosynthesis CL(i-13:0/i-12:0/i-24:0/i-24:0) (SMP57206); Cardiolipin Biosynthesis CL(i-13:0/i-13:0/18:2(9Z,11Z)/18:2(9Z,11Z)) (SMP57207); Cardiolipin Biosynthesis CL(i-13:0/i-13:0/18:2(9Z,11Z)/a-13:0) (SMP57208); Cardiolipin Biosynthesis CL(i-13:0/i-13:0/18:2(9Z,11Z)/a-15:0) (SMP57209); Cardiolipin Biosynthesis CL(i-13:0/i-13:0/18:2(9Z,11Z)/a-17:0) (SMP57210); Cardiolipin Biosynthesis CL(i-13:0/i-13:0/18:2(9Z,11Z)/a-21:0) (SMP57211); Cardiolipin Biosynthesis CL(i-13:0/i-13:0/18:2(9Z,11Z)/i-12:0) (SMP57212); Cardiolipin Biosynthesis CL(i-13:0/i-13:0/18:2(9Z,11Z)/i-13:0) (SMP57213); Cardiolipin Biosynthesis CL(i-13:0/i-13:0/18:2(9Z,11Z)/i-14:0) (SMP57214); Cardiolipin Biosynthesis CL(i-13:0/i-13:0/18:2(9Z,11Z)/i-15:0) (SMP57215); Cardiolipin Biosynthesis CL(i-13:0/i-13:0/18:2(9Z,11Z)/i-16:0) (SMP57216); Cardiolipin Biosynthesis CL(i-13:0/i-13:0/18:2(9Z,11Z)/i-17:0) (SMP57217); Cardiolipin Biosynthesis CL(i-13:0/i-13:0/18:2(9Z,11Z)/i-18:0) (SMP57218); Cardiolipin Biosynthesis CL(i-13:0/i-13:0/18:2(9Z,11Z)/i-19:0) (SMP57219); Cardiolipin Biosynthesis CL(i-13:0/i-13:0/18:2(9Z,11Z)/i-20:0) (SMP57220); Cardiolipin Biosynthesis CL(i-13:0/i-13:0/18:2(9Z,11Z)/i-21:0) (SMP57221); Cardiolipin Biosynthesis CL(i-13:0/i-13:0/18:2(9Z,11Z)/i-22:0) (SMP57222); Cardiolipin Biosynthesis CL(i-13:0/i-13:0/18:2(9Z,11Z)/i-24:0) (SMP57223); Cardiolipin Biosynthesis CL(i-13:0/i-13:0/a-13:0/18:2(9Z,11Z)) (SMP57224); Cardiolipin Biosynthesis CL(i-13:0/i-13:0/a-13:0/a-13:0) (SMP57225); Cardiolipin Biosynthesis CL(i-13:0/i-13:0/a-13:0/a-15:0) (SMP57226); Cardiolipin Biosynthesis CL(i-13:0/i-13:0/a-13:0/a-17:0) (SMP57227); Cardiolipin Biosynthesis CL(i-13:0/i-13:0/a-13:0/a-21:0) (SMP57228); Cardiolipin Biosynthesis CL(i-13:0/i-13:0/a-13:0/a-25:0) (SMP57229); Cardiolipin Biosynthesis CL(i-13:0/i-13:0/a-13:0/i-12:0) (SMP57230); Cardiolipin Biosynthesis CL(i-13:0/i-13:0/a-13:0/i-13:0) (SMP57231); Cardiolipin Biosynthesis CL(i-13:0/i-13:0/a-13:0/i-14:0) (SMP57232); Cardiolipin Biosynthesis CL(i-13:0/i-13:0/a-13:0/i-15:0) (SMP57233); Cardiolipin Biosynthesis CL(i-13:0/i-13:0/a-13:0/i-16:0) (SMP57234); Cardiolipin Biosynthesis CL(i-13:0/i-13:0/a-13:0/i-17:0) (SMP57235); Cardiolipin Biosynthesis CL(i-13:0/i-13:0/a-13:0/i-18:0) (SMP57236); Cardiolipin Biosynthesis CL(i-13:0/i-13:0/a-13:0/i-19:0) (SMP57237); Cardiolipin Biosynthesis CL(i-13:0/i-13:0/a-13:0/i-20:0) (SMP57238); Cardiolipin Biosynthesis CL(i-13:0/i-13:0/a-13:0/i-21:0) (SMP57239); Cardiolipin Biosynthesis CL(i-13:0/i-13:0/a-13:0/i-22:0) (SMP57240); Cardiolipin Biosynthesis CL(i-13:0/i-13:0/a-13:0/i-24:0) (SMP57241); Cardiolipin Biosynthesis CL(i-13:0/i-13:0/a-15:0/18:2(9Z,11Z)) (SMP57242); Cardiolipin Biosynthesis CL(i-13:0/i-13:0/a-15:0/a-13:0) (SMP57243); Cardiolipin Biosynthesis CL(i-13:0/i-13:0/a-15:0/a-15:0) (SMP57244); Cardiolipin Biosynthesis CL(i-13:0/i-13:0/a-15:0/a-17:0) (SMP57245); Cardiolipin Biosynthesis CL(i-13:0/i-13:0/a-15:0/a-21:0) (SMP57246); Cardiolipin Biosynthesis CL(i-13:0/i-13:0/a-15:0/a-25:0) (SMP57247); Cardiolipin Biosynthesis CL(i-13:0/i-13:0/a-15:0/i-12:0) (SMP57248); Cardiolipin Biosynthesis CL(i-13:0/i-13:0/a-15:0/i-13:0) (SMP57249); Cardiolipin Biosynthesis CL(i-13:0/i-13:0/a-15:0/i-14:0) (SMP57250); Cardiolipin Biosynthesis CL(i-13:0/i-13:0/a-15:0/i-15:0) (SMP57251); Cardiolipin Biosynthesis CL(i-13:0/i-13:0/a-15:0/i-16:0) (SMP57252); Cardiolipin Biosynthesis CL(i-13:0/i-13:0/a-15:0/i-17:0) (SMP57253); Cardiolipin Biosynthesis CL(i-13:0/i-13:0/a-15:0/i-18:0) (SMP57254); Cardiolipin Biosynthesis CL(i-13:0/i-13:0/a-15:0/i-19:0) (SMP57255); Cardiolipin Biosynthesis CL(i-13:0/i-13:0/a-15:0/i-20:0) (SMP57256)